One subsystem of 813.94 (emmamglass/PATHGENN), a genome-scale metabolic model of Chlamydia trachomatis: 9 reactions and 5 genes.
The model file names no subsystems; reactions are grouped by the subsystem or pathway that their identifiers have in BiGG, VMH, KEGG or MetaCyc, so a group may be only a fragment of its pathway.
The model names genes by KEGG entries, such as wsu:WS2117. These are probably homologs, not this organism's own genes.

reaction | equation | compartment | EC | gene rule | PMID
Gtp 8,9-Hydrolase | H2O + GTP -> Formamidopyrimidine nucleoside triphosphate + H+ | cytosol | 3.5.4.16 | wsu:WS2117 or fpd:CTM68_01020 | -
Formamidopyrimidine Nucleoside Triphosphate Amidohydrolase | H2O + Formamidopyrimidine nucleoside triphosphate <-> Formate + 2,5-Diaminopyrimidine nucleoside triphosphate + H+ | cytosol | 3.5.4.16 | wsu:WS2117 or fpd:CTM68_01020 | -
2,5-Diaminopyrimidine Nucleoside Triphosphate Mutase | 2,5-Diaminopyrimidine nucleoside triphosphate <-> 2,5-Diamino-6-(5'-triphosphoryl-3',4'-trihydroxy-2'-oxopentyl)- amino-4-oxopyrimidine | cytosol | 3.5.4.16 | wsu:WS2117 or fpd:CTM68_01020 | -
2-Amino-4-Hydroxy-6-(Erythro-1,2,3-Trihydroxypropyl) Dihydropteridine Triphosphate Hydrolase | 2,5-Diamino-6-(5'-triphosphoryl-3',4'-trihydroxy-2'-oxopentyl)- amino-4-oxopyrimidine -> 7,8-Dihydroneopterin 3'-triphosphate + H2O | cytosol | 3.5.4.16 | wsu:WS2117 or fpd:CTM68_01020 | -
Dihydroneopterin Aldolase | Dihydroneopterin <-> 6-hydroxymethyl dihydropterin + Glycolaldehyde | cytosol | 4.1.2.25 | ctrd:SOTOND1_00652 | -
2-amino-4-hydroxy-6-hydroxymethyldihydropteridine diphosphokinase | ATP + 6-hydroxymethyl dihydropterin <-> 2-Amino-4-hydroxy-6-hydroxymethyl-7-8-dihydropteridinediphosphate + AMP + 2 H+ | cytosol | 2.7.6.3 | ctrd:SOTOND1_00651 | -
(2-amino-4-hydroxy-7,8-dihydropteridin-6-yl)methyl-diphosphate:4-aminobenzoate 2-amino-4-hydroxydihydropteridine-6-methenyltransferase | ABEE + 2-Amino-4-hydroxy-6-hydroxymethyl-7-8-dihydropteridinediphosphate -> PPi + Dihydropteroate | cytosol | 2.5.1.15 | ctrd:SOTOND1_00651 | -
7,8-dihydrofolate synthetase | Dihydropteroate + ATP + L-Glutamate -> Dihydrofolate + ADP + Phosphate + H+ | cytosol | 6.3.2.12, 6.3.2.17 | ctrd:SOTOND1_00649 | -
2-Amino-4-hydroxy-6-hydroxymethyl-7,8-dihydropteridine:4- | ABEE + 6-hydroxymethyl dihydropterin <-> H2O + Dihydropteroate | cytosol | 2.5.1.15 | ctrd:SOTOND1_00651 | -

Subsystem: Folate biosynthesis